One subsystem of 2702.501 (emmamglass/bacterialvaginosis_interactions), a genome-scale metabolic model of Gardnerella vaginalis: 4 reactions and 3 genes.
The model file names no subsystems; reactions are grouped by the subsystem or pathway that their identifiers have in BiGG, VMH, KEGG or MetaCyc, so a group may be only a fragment of its pathway.
The model names genes by KEGG entries, such as gva:HMPREF0424_1199. These are probably homologs, not this organism's own genes.

1. Propionyl-Coa Carboxylase, EC 6.4.1.3
   Propionyl-CoA + ATP + H2CO3 => D-methylmalonyl-CoA + ADP + Phosphate + H+  (cytosol)
   Genes: gva:HMPREF0424_1199 or gvh:HMPREF9231_0304

2. Valine Transaminase, EC 2.6.1.42, 2.6.1.6
   2-Oxoglutarate + L-Valine <=> L-Glutamate + 3-Methyl-2-oxobutanoate  (cytosol)
   Genes: gva:HMPREF0424_0858

3. Isoleucine Transaminase, EC 2.6.1.42
   L-Isoleucine + 2-Oxoglutarate <=> 3MOP + L-Glutamate  (cytosol)
   Genes: gva:HMPREF0424_0858

4. BRANCHED-CHAINAMINOTRANSFERLEU-RXN, EC 2.6.1.42, 2.6.1.6, 2.6.1.67
   L-Leucine + 2-Oxoglutarate <=> 4MOP + L-Glutamate  (cytosol)
   Genes: gva:HMPREF0424_0858

Subsystem: Valine, leucine and isoleucine degradation